Penicillin and cephalosporin biosynthesis in Hyperthermus butylicus (strain DSM 5456 / JCM 9403)
Subsystem of Path2Models BMID000000140823, a genome-scale metabolic model of Hyperthermus butylicus (strain DSM 5456 / JCM 9403). It holds 1 reaction and 1 gene.
The model assigns no subsystems; reactions are grouped by the KEGG pathway of their KEGG reaction, so a group may be only a fragment of its pathway. Arrows are two-way because the pipeline did not curate directions.

1. Penicillin hydrolase, EC 3.5.2.6
   H2O + penicillin <-> penicilloic acid  (intracellular)
   Genes: HBUT_RS05405 [Hbut_1035]
   KEGG R06363